Glutamine, Glutamate, Aspartate and Asparagine Biosynthesis in Pseudomonas aeruginosa PAO1
Subsystem of Pseudomonas_aeruginosa_PAO1_SEED_model (yw595/SEED), a genome-scale metabolic model of Pseudomonas aeruginosa PAO1. It holds 10 reactions and 16 genes.

- H2O + L-Glutamine → NH3 + L-Glutamate in the cytosol. L-Glutamine amidohydrolase (EC 3.5.1.38), encoded by peg.1639.
- ATP + NH3 + L-Glutamate → ADP + Phosphate + L-Glutamine + H+ in the cytosol. L-Glutamate:ammonia ligase (ADP-forming) (EC 6.3.1.2), encoded by peg.5116.
- 2 L-Glutamate + 2 Oxidizedferredoxin ⇌ 2-Oxoglutarate + L-Glutamine + 2 H+ + 2 Reducedferredoxin in the cytosol. L-Glutamate:ferredoxin oxidoreductase (transaminating) (EC 1.4.7.1), encoded by peg.3602.
- H2O + NAD + L-Glutamate ⇌ NADH + NH3 + 2-Oxoglutarate + H+ in the cytosol. L-Glutamate:NAD+ oxidoreductase (deaminating) (EC 1.4.1.2), encoded by peg.3068.
- 2-Oxoglutarate + L-Aspartate ⇌ L-Glutamate + Oxaloacetate in the cytosol. L-Aspartate:2-oxoglutarate aminotransferase (EC 2.6.1.1), encoded by (peg.1655) or (peg.5280) or (peg.871).
- L-Glutamate ⇌ D-Glutamate in the cytosol. L-Glutamate racemase (EC 5.1.1.3), encoded by peg.4661.
- NADP + 2 L-Glutamate ⇌ NADPH + 2-Oxoglutarate + L-Glutamine + H+ in the cytosol. L-Glutamate:NADP+ oxidoreductase (transaminating) (EC 1.4.1.13), encoded by peg.5032 and peg.5033.
- H2O + ATP + L-Aspartate + L-Glutamine → PPi + AMP + L-Glutamate + L-Asparagine in the cytosol. L-aspartate:L-glutamine amido-ligase (AMP-forming) (EC 6.3.5.4), encoded by (peg.2084) or (peg.3459) or (peg.51).
- H2O + L-Asparagine → NH3 + L-Aspartate in the cytosol. L-Asparagine amidohydrolase (EC 3.5.1.38), encoded by (peg.1338) or (peg.2253).
- L-Aspartate ⇌ NH3 + Fumarate in the cytosol. L-Aspartate ammonia-lyase (EC 4.3.1.1), encoded by peg.5426.